One subsystem of PlantCoreMetabolism v2.0.0 (sshameer/Sorghum), a genome-scale metabolic model of an organism or community that the file does not name: 3 reactions.

reaction | equation | compartment | EC | gene rule | PMID
GLUC1PURIDYLTRANS-RXN:UTP--glucose-1-phosphate uridylyltransferase | 0.5 UTP + GLC-1-P + 0.5 aUTP <-> 0.35 aPPI + 0.65 PPi + 0.15 H+ + UDP_GLUCOSE | cytoplasm | 2.7.7.9 | - | -
UGD-RXN:NIL | H2O + UDP_GLUCOSE + 2 NAD -> UDP-GLUCURONATE + 2 H+ + 2 NADH | cytoplasm | 1.1.1.22 | - | -
SUCROSE-SYNTHASE-RXN:Sucrose synthase | 0.5 aUDP + Sucrose + 0.5 UDP -> UDP_GLUCOSE + FRU + 0.5 H+ | cytoplasm | 2.4.1.13 | - | -

Subsystem: galactosedegradationII